Gut microbiome atlas model msp_0777: Taurine and hypotaurine metabolism
Organism: Clostridiales bacterium RUG303 & RUG439 & RUG453 / Firmicutes bacterium CAG:129 (metagenomic species pangenome msp_0777)
4 reactions.
The model file names no subsystems; reactions are grouped by the subsystem or pathway that their identifiers have in BiGG, VMH, KEGG or MetaCyc, so a group may be only a fragment of its pathway.

1. Acetyl-CoA:orthophosphate acetyltransferase, EC 2.3.1.8
   Phosphate + Acetyl-CoA + H+ ⇌ CoA + Acetylphosphate  (cytosol)

2. ATP:acetate phosphotransferase, EC 2.7.2.1, 2.7.2.15
   ADP + Acetylphosphate → ATP + Acetate + H+  (cytosol)

3. rxn01758
   H2O + NAD + 3-Sulfinoalanine → NADH + H+ + L-Cysteate  (cytosol)

4. (5-Glutamyl)-peptide:amino-acid 5-glutamyltransferase, EC 2.3.2.2
   H+ + Taurine + (5-L-Glutamyl)-peptide ⇌ 5-Glutamyl-taurine + Peptide  (cytosol)